De Novo Triacylglycerol Biosynthesis TG(14:1(9Z)/22:4(7Z,10Z,13Z,16Z)/18:1(9Z)) (PW172280)

Organism: Rattus norvegicus
Category: Metabolic
Propagated by homology from PW021898

Description:
A triglyceride (TG, triacylglycerol, TAG, or triacylglyceride) is an ester derived from glycerol and three fatty acids. Triglycerides are the main constituents of body fat in humans and other animals, as well as vegetable fat. They are also present in the blood to enable the bidirectional transference of adipose fat and blood glucose from the liver, and are a major component of human skin oils. (Wikipedia) De novo biosynthesis of triglycerides is also known as the phosphatidic acid pathway, and it is mainly associated with the liver and adipose tissue. All membrane-localized enzymes are coloured dark green in the image. First, dihydroxyacetone phosphate (or glycerone phosphate) from glycolysis is used by the cytosolic enzyme glycerol-3-phosphate dehydrogenase [NAD(+)] to synthesize sn-glycerol 3-phosphate. Second, the mitochondrial outer membrane enzyme glycerol-3-phosphate acyltransferase esterifies an acyl-group to the sn-1 position of sn-glycerol 3-phosphate to form 1-acyl-sn-glycerol 3-phosphate (lysophosphatidic acid or LPA). The next three steps are localized to the endoplasmic reticulum membrane. The enzyme 1-acyl-sn-glycerol-3-phosphate acyltransferase converts LPA into phosphatidic acid (1,2-diacyl-sn-glycerol 3-phosphate) by esterifying an acyl-group to the sn-2 position of the glycerol backbone. Next, magnesium-dependent phosphatidate phosphatase catalyzes the conversion of phosphatidic acid into diacylglycerol. Last, the enzyme diacylglycerol O-acyltransferase synthesizes triacylglycerol from diacylglycerol and a fatty acyl-CoA.

Reactions among these elements:
1. Dihydroxyacetone phosphate + NADH => Glycerol 3-phosphate + NAD; catalyst: Glycerol-3-phosphate dehydrogenase [NAD(+)], cytoplasmic
2. Myristoleoyl-CoA + Glycerol 3-phosphate => Coenzyme A + LysoPA(14:1(9Z)/0:0); catalyst: Glycerol-3-phosphate acyltransferase (Gpat2)
3. LysoPA(14:1(9Z)/0:0) + Adrenoyl-CoA => Coenzyme A + PA(14:1(9Z)/22:4(7Z,10Z,13Z,16Z)); catalyst: 1-Acyl-sn-glycerol-3-phosphate acyltransferase
4. PA(14:1(9Z)/22:4(7Z,10Z,13Z,16Z)) + Water => DG(14:1(9Z)/22:4(7Z,10Z,13Z,16Z)/0:0) + Phosphate; catalyst: Phosphatidate phosphatase
5. DG(14:1(9Z)/22:4(7Z,10Z,13Z,16Z)/0:0) + Oleoyl-CoA => TG(14:1(9Z)/22:4(7Z,10Z,13Z,16Z)/18:1(9Z)) + Coenzyme A; catalyst: Diacylglycerol O-acyltransferase

Proteins:
Glycerol-3-phosphate dehydrogenase [NAD(+)], cytoplasmic (Gpd1, Q5I0F4)

Metabolites:
Adrenoyl-CoA; Coenzyme A; DG(14:1(9Z)/22:4(7Z,10Z,13Z,16Z)/0:0); Dihydroxyacetone phosphate; Glycerol 3-phosphate; Hydrogen Ion; LysoPA(14:1(9Z)/0:0); Myristoleoyl-CoA; NAD; NADH; Oleoyl-CoA; PA(14:1(9Z)/22:4(7Z,10Z,13Z,16Z)); Phosphate; TG(14:1(9Z)/22:4(7Z,10Z,13Z,16Z)/18:1(9Z)); Water